# Cardiolipin Biosynthesis CL(i-14:0/i-15:0/23:0/i-24:0) (SMP0434707)

Organism: Homo sapiens
Category: Metabolite Pathway / Metabolic

## Summary
Cardiolipin (CL) is an important component of the inner mitochondrial membrane where it constitutes about 20% of the total lipid composition. It is essential for the optimal function of numerous enzymes that are involved in mitochondrial energy metabolism (Wikipedia). Cardiolipin biosynthesis occurs mainly in the mitochondria, but there also exists an alternative synthesis route for CDP-diacylglycerol that takes place in the endoplasmic reticulum. This second route may supplement this pathway. All membrane-localized enzymes are coloured dark green in the image. First, dihydroxyacetone phosphate (or glycerone phosphate) from glycolysis is used by the cytosolic enzyme glycerol-3-phosphate dehydrogenase [NAD(+)] to synthesize sn-glycerol 3-phosphate. Second, the mitochondrial outer membrane enzyme glycerol-3-phosphate acyltransferase esterifies an acyl-group to the sn-1 position of sn-glycerol 3-phosphate to form 1-acyl-sn-glycerol 3-phosphate (lysophosphatidic acid or LPA). Third, the enzyme 1-acyl-sn-glycerol-3-phosphate acyltransferase converts LPA into phosphatidic acid (PA or 1,2-diacyl-sn-glycerol 3-phosphate) by esterifying an acyl-group to the sn-2 position of the glycerol backbone. PA is then transferred to the inner mitochondrial membrane to continue cardiolipin synthesis. Fourth, magnesium-dependent phosphatidate cytidylyltransferase catalyzes the conversion of PA into CDP-diacylglycerol. Fifth, CDP-diacylglycerol--glycerol-3-phosphate 3-phosphatidyltransferase synthesizes phosphatidylglycerophosphate (PGP). Sixth, phosphatidylglycerophosphatase and protein-tyrosine phosphatase dephosphorylates PGP to form phosphatidylglycerol (PG). Last, cardiolipin synthase catalyzes the synthesis of cardiolipin by transferring a phosphatidyl group from a second CDP-diacylglycerol to PG. It requires a divalent metal cation cofactor.

## Proteins
Glycerol-3-phosphate dehydrogenase [NAD(+)], cytoplasmic (GPD1, P21695); 1-Acyl-sn-glycerol-3-phosphate acyltransferase epsilon (AGPAT5, Q9NUQ2); Phosphatidate cytidylyltransferase 2 (CDS2, O95674); CDP-diacylglycerol--glycerol-3-phosphate 3-phosphatidyltransferase, mitochondrial (PGS1, Q32NB8); Phosphatidylglycerophosphatase and protein-tyrosine phosphatase 1 (PTPMT1, Q8WUK0); Cardiolipin synthase (CRLS1, Q9UJA2); Glycerol-3-phosphate acyltransferase

## Genes in the diagram
GPAM

## Metabolites
CDP-DG(i-14:0/i-15:0); Coenzyme A; Cytidine monophosphate; Cytidine triphosphate; Dihydroxyacetone phosphate; Glycerol 3-phosphate; Hydrogen Ion; Isopentadecanoyl-CoA; Isotetradecanoyl-CoA; LysoPA(i-14:0/0:0); NAD; NADH; PA(i-14:0/i-15:0); PG(16:0/16:0); PGP(i-14:0/i-15:0); Phosphate; Pyrophosphate; Water

## Reactions among these elements
1. Dihydroxyacetone phosphate + NADH => Glycerol 3-phosphate + NAD; catalysed by Glycerol-3-phosphate dehydrogenase [NAD(+)], cytoplasmic (GPD1)
2. Isotetradecanoyl-CoA + Glycerol 3-phosphate => Coenzyme A + LysoPA(i-14:0/0:0); catalysed by Glycerol-3-phosphate acyltransferase (GPAM)
3. LysoPA(i-14:0/0:0) + Isopentadecanoyl-CoA => PA(i-14:0/i-15:0) + Coenzyme A; catalysed by 1-Acyl-sn-glycerol-3-phosphate acyltransferase epsilon (AGPAT5)
4. Cytidine triphosphate + PA(i-14:0/i-15:0) => Pyrophosphate + CDP-DG(i-14:0/i-15:0); catalysed by Phosphatidate cytidylyltransferase 2 (CDS2)
5. CDP-DG(i-14:0/i-15:0) + Glycerol 3-phosphate => PGP(i-14:0/i-15:0) + Cytidine monophosphate; catalysed by CDP-diacylglycerol--glycerol-3-phosphate 3-phosphatidyltransferase, mitochondrial (PGS1)

## References
PMID 16678169, PMID 21173190, PMID 22409430, PMID 18238778, PMID 24549054, PMID 7772607, PMID 14702039, PMID 17974005